Cardiolipin Biosynthesis CL(18:1(9Z)/20:5(5Z,8Z,11Z,14Z,17Z)/16:0/22:5(4Z,7Z,10Z,13Z,16Z)) (SMP0654632)

Organism: Rattus norvegicus
Category: Metabolite Pathway / Metabolic

Description
Cardiolipin (CL) is an important component of the inner mitochondrial membrane where it constitutes about 20% of the total lipid composition. It is essential for the optimal function of numerous enzymes that are involved in mitochondrial energy metabolism (Wikipedia). Cardiolipin biosynthesis occurs mainly in the mitochondria, but there also exists an alternative synthesis route for CDP-diacylglycerol that takes place in the endoplasmic reticulum. This second route may supplement this pathway. All membrane-localized enzymes are coloured dark green in the image. First, dihydroxyacetone phosphate (or glycerone phosphate) from glycolysis is used by the cytosolic enzyme glycerol-3-phosphate dehydrogenase [NAD(+)] to synthesize sn-glycerol 3-phosphate. Second, the mitochondrial outer membrane enzyme glycerol-3-phosphate acyltransferase esterifies an acyl-group to the sn-1 position of sn-glycerol 3-phosphate to form 1-acyl-sn-glycerol 3-phosphate (lysophosphatidic acid or LPA). Third, the enzyme 1-acyl-sn-glycerol-3-phosphate acyltransferase converts LPA into phosphatidic acid (PA or 1,2-diacyl-sn-glycerol 3-phosphate) by esterifying an acyl-group to the sn-2 position of the glycerol backbone. PA is then transferred to the inner mitochondrial membrane to continue cardiolipin synthesis. Fourth, magnesium-dependent phosphatidate cytidylyltransferase catalyzes the conversion of PA into CDP-diacylglycerol. Fifth, CDP-diacylglycerol--glycerol-3-phosphate 3-phosphatidyltransferase synthesizes phosphatidylglycerophosphate (PGP). Sixth, phosphatidylglycerophosphatase and protein-tyrosine phosphatase dephosphorylates PGP to form phosphatidylglycerol (PG). Last, cardiolipin synthase catalyzes the synthesis of cardiolipin by transferring a phosphatidyl group from a second CDP-diacylglycerol to PG. It requires a divalent metal cation cofactor.

References
PMID 15057822, PMID 22673903, PMID 15489334, PMID 15632090